Listeria_monocytogenes_4a_L99 (opencobra/cobratoolbox): Glutamate metabolism
Organism: Listeria monocytogenes
6 reactions and 8 genes.

reaction | equation | compartment | EC | gene rule | PMID
ALATA_D: D-alanine transaminase | 2-Oxoglutarate + D-alanine <=> pyruvate + D-Glutamate | cytosol | 2.6.1.21 | 565047.3.peg.1702 | -
GLUR: glutamate racemase | D-Glutamate <=> L-glutamate(1-) | cytosol | 5.1.1.3 | 565047.3.peg.1231 | -
GLNS: glutamine synthetase | ATP + L-glutamate(1-) + Ammonium => H+ + phosphate + ADP + L-glutamine | cytosol | 6.3.1.2 | 565047.3.peg.1375 | -
GLUOX: L-Glutamate:NADP+ oxidoreductase (transaminating) | NADP+ + 2 L-glutamate(1-) <=> H+ + NADPH + 2-Oxoglutarate + L-glutamine | cytosol | - | 565047.3.peg.1810 and 565047.3.peg.1811 | -
GLUDy: glutamate dehydrogenase (NADP) | H2O + NADP+ + L-glutamate(1-) <=> H+ + NADPH + 2-Oxoglutarate + Ammonium | cytosol | 1.4.1.13, 1.4.1.3, 1.4.1.4 | 565047.3.peg.582 | -
GLUDC: Glutamate Decarboxylase | H+ + L-glutamate(1-) => CO2 + 4-Aminobutanoate | cytosol | 4.1.1.15 | 565047.3.peg.2394 or 565047.3.peg.2465 | -